AGORA2 Salmonella enterica subsp enterica serovar Heidelberg str CFSAN00326: Citric acid cycle
Organism: Salmonella enterica subsp enterica serovar Heidelberg str CFSAN00326
22 reactions and 33 genes.

1. aconitase (half-reaction A, Citrate hydro-lyase) (ACONTa), EC 4.2.1.3
   Citrate ⇌ cis-Aconitate + H2O  (cytosol)
   Genes: CFSAN00326_RS27375 or (CFSAN00326_RS43375 and CFSAN00326_RS43375)

2. aconitase (half-reaction B, Isocitrate hydro-lyase) (ACONTb), EC 4.2.1.3
   cis-Aconitate + H2O ⇌ Isocitrate  (cytosol)
   Genes: CFSAN00326_RS27375 or (CFSAN00326_RS43375 and CFSAN00326_RS43375)

3. isocitrate dehydrogenase NAD irreversible (ICDHxi)
   Isocitrate + NAD+ → 2-Oxoglutarate + CO2 + NADH  (cytosol)

4. 2-oxoglutarate dehydrogenase (r0163c), EC 1.2.4.2
   2-Oxoglutarate + H+ + Thiamine diphosphate → 3-Carboxy-1-hydroxypropyl-ThPP + CO2  (cytosol)
   Genes: 1182168.3.4211_12.peg or 1182168.3.4212_11.peg or 1182168.3.672_13.peg

5. 3-Carboxy-1-hydroxypropyl-ThPP:lipoamide (3CARLPDH), EC 1.2.4.2
   3-Carboxy-1-hydroxypropyl-ThPP + lipoamide ⇌ S-Succinyldihydrolipoamide + Thiamine diphosphate  (cytosol)
   Genes: 1182168.3.4211_12.peg or 1182168.3.4212_11.peg or 1182168.3.672_13.peg

6. Isocitrate Dehydrogenase (NADP) (ICDHy), EC 1.1.1.42
   Isocitrate + NADP+ → 2-Oxoglutarate + CO2 + NADPH  (cytosol)
   Genes: 1182168.3.1022_7.peg

7. Isocitrate lyase (ICL), EC 4.1.3.1
   Isocitrate → glyoxylate + Succinate  (cytosol)
   Genes: 1182168.3.3208_41.peg

8. succinate dehydrogenase (SUCD1i)
   FAD + Succinate → FADH2 + Fumarate  (cytosol)

9. fumarate reductase (FRD2), EC 1.3.99.1
   Fumarate + Menaquinol 8 → Menaquinone 8 + Succinate  (cytosol)
   Genes: 1182168.3.488_26.peg or 1182168.3.489_24.peg

10. succinate dehydrogenase (irreversible) (menaquinone8) (SUCDimq)
   Menaquinone 8 + Succinate → Fumarate + Menaquinol 8  (cytosol)
   Genes: 1182168.3.4215_33.peg or 1182168.3.4216_29.peg

11. fumarate reductase (FRD3), EC 1.3.99.1
   2-Demethylmenaquinol 8 + Fumarate → 2-Demethylmenaquinone 8 + Succinate  (cytosol)
   Genes: 1182168.3.488_26.peg or 1182168.3.489_24.peg

12. succinate dehydrogenase (irreversible) (SUCDi), EC 1.3.5.2
   Ubiquinone-8 + Succinate → Fumarate + Ubiquinol-8  (cytosol)
   Genes: 1182168.3.4215_33.peg or 1182168.3.4216_29.peg

13. fumarate reductase (FRD7), EC 1.3.99.1
   Fumarate + Ubiquinol-8 → Ubiquinone-8 + Succinate  (cytosol)

14. succinyl-CoA synthetase (ADP-forming) (SUCOAS), EC 6.2.1.5
   ATP + CoA + Succinate ⇌ ADP + phosphate + Succinyl-CoA  (cytosol)
   Genes: 1182168.3.4209_20.peg or 1182168.3.4210_21.peg

15. succinyl-CoA:enzyme N6-(dihydrolipoyl)lysine S-succinyltransferase, irreversible (r0556ci)
   dihydrolipoamide + Succinyl-CoA → S-Succinyldihydrolipoamide + CoA  (cytosol)
   Genes: 1182168.3.4211_12.peg or 1182168.3.4212_11.peg or 1182168.3.672_13.peg

16. Fumarase (FUM), EC 4.2.1.2
   Fumarate + H2O ⇌ L-malate  (cytosol)
   Genes: 1182168.3.2968_36.peg or 1182168.3.2969_34.peg or 1182168.3.445_35.peg or 1182168.3.474_36.peg

17. Malate Dehydrogenase (MDH), EC 1.1.1.299, 1.1.1.37
   L-malate + NAD+ ⇌ H+ + NADH + Oxaloacetate  (cytosol)
   Genes: 1182168.3.1755_38.peg or 1182168.3.2530_38.peg

18. Oxaloacetate synthase, reversible (OAASr), EC 2.3.3.1, 2.3.3.3, 4.1.3.7
   Citrate + CoA + H+ ⇌ Acetyl-CoA + H2O + Oxaloacetate  (cytosol)
   Genes: 1182168.3.4217.peg

19. phosphoenolpyruvate carboxykinase (PPCK), EC 4.1.1.49
   ATP + Oxaloacetate → ADP + CO2 + Phosphoenolpyruvate  (cytosol)
   Genes: CFSAN00326_RS30255

20. malic enzyme (NAD) (ME1), EC 1.1.1.38
   L-malate + NAD+ → CO2 + NADH + Pyruvate  (cytosol)
   Genes: CFSAN00326_RS42675

21. Citrate Lyase (CITL), EC 4.1.3.6
   Citrate → Acetate + Oxaloacetate  (cytosol)
   Genes: (CFSAN00326_RS39910 or CFSAN00326_RS44395) or CFSAN00326_RS44400 or (CFSAN00326_RS39915 or CFSAN00326_RS44390)

22. succinate dehyrdogenase (SUCD4), EC 1.3.99.1
   FADH2 + Ubiquinone-8 ⇌ FAD + Ubiquinol-8  (cytosol)
   Genes: ((CFSAN00326_RS43835 or CFSAN00326_RS26555) and (CFSAN00326_RS43840 or CFSAN00326_RS26560)) or CFSAN00326_RS43850 or CFSAN00326_RS43845

Genes: 1182168.3.4211_12.peg, 1182168.3.4212_11.peg, 1182168.3.672_13.peg, CFSAN00326_RS27375, CFSAN00326_RS43375, CFSAN00326_RS39910, CFSAN00326_RS44395, CFSAN00326_RS44400, CFSAN00326_RS39915, CFSAN00326_RS44390, 1182168.3.488_26.peg, 1182168.3.489_24.peg, 1182168.3.2968_36.peg, 1182168.3.2969_34.peg, 1182168.3.445_35.peg, 1182168.3.474_36.peg, 1182168.3.1022_7.peg, 1182168.3.3208_41.peg, 1182168.3.1755_38.peg, 1182168.3.2530_38.peg, CFSAN00326_RS42675, 1182168.3.4217.peg, CFSAN00326_RS30255, CFSAN00326_RS43835, CFSAN00326_RS26555, CFSAN00326_RS43840, CFSAN00326_RS26560, CFSAN00326_RS43850, CFSAN00326_RS43845, 1182168.3.4215_33.peg, 1182168.3.4216_29.peg, 1182168.3.4209_20.peg, 1182168.3.4210_21.peg